1640515.0 (lanl/friendlyNets): Starch and sucrose metabolism
Organism: Candidatus Sysuimicrobiota bacterium CSP1-3
8 reactions and 6 genes.
The model file names no subsystems; reactions are grouped by the subsystem or pathway that their identifiers have in BiGG, VMH, KEGG or MetaCyc, so a group may be only a fragment of its pathway.

1. maltose glucohydrolase (rxn00022_c0), EC 3.2.1.20
   H2O + Maltose -> 2 D-Glucose  (cytosol)
   Genes: KRT75545.1

2. Amylomaltase (maltotetraose) (rxn08127_c0), EC 2.4.1.25, 2.4.1.8, 3.2.1.20
   Maltotetraose + Maltose <-> Maltopentaose + D-Glucose  (cytosol)
   Genes: KRT77179.1

3. Amylomaltase (maltopentaose) (rxn08128_c0), EC 2.4.1.25, 2.4.1.8, 3.2.1.20
   Maltose + Maltopentaose <-> Maltohexaose + D-Glucose  (cytosol)
   Genes: KRT77179.1

4. Amylomaltase (maltotriose) (rxn08126_c0), EC 2.4.1.25, 2.4.1.8, 3.2.1.20
   Amylotriose + Maltose <-> D-Glucose + Maltotetraose  (cytosol)
   Genes: KRT77179.1

5. Maltose alpha-D-glucosylmutase (rxn01134_c0), EC 5.4.99.16
   Maltose <-> TRHL  (cytosol)
   Genes: KRT77182.1

6. ATP:alpha-D-glucose-1-phosphate adenylyltransferase (rxn00695_c0), EC 2.7.7.27
   Glucose-1-phosphate + ATP -> ADPglucose + PPi  (cytosol)
   Genes: KRT75797.1

7. Trehalose-6-phosphate phosphohydrolase (rxn02004_c0), EC 3.1.3.12
   Trehalose 6-phosphate + H2O -> Phosphate + TRHL  (cytosol)
   Genes: KRT76680.1

8. cellobiose glucohydrolase (rxn00222_c0), EC 3.2.1.21, 3.2.1.74
   CELB + H2O -> 2 D-Glucose  (cytosol)
   Genes: KRT76115.1